# Phosphatidylcholine Biosynthesis PC(18:1(11Z)/18:1(11Z)) (SMP0086895, PW087914)

Organism: Rattus norvegicus
Category: Metabolite Pathway / Metabolic

## Description
Phosphatidylcholines (PC) are a class of phospholipids that incorporate a phosphocholine headgroup into a diacylglycerol backbone. They are the most abundant phospholipid in eukaryotic cell membranes and has both structural and signalling roles. In eukaryotes, there exist two phosphatidylcholine biosynthesis pathways: the Kennedy pathway and the methylation pathway. The Kennedy pathway begins with the direct phosphorylation of free choline into phosphocholine followed by conversion into CDP-choline and subsequently phosphatidylcholine. It is the major synthesis route in animals. The methylation pathway involves the 3 successive methylations of phosphatidylethanolamine to form phosphatidylcholine. The first reaction of the Kennedy pathway involves the cytosol-localized enzyme choline/ethanolamine kinase catalyzing the conversion of choline into phosphocholine. Second, choline-phosphate cytidylyltransferase, localized to the endoplasmic reticulum membrane, catalyzes the conversion of phosphocholine to CDP-choline. Last, choline/ethanolaminephosphotransferase catalyzes phosphatidylcholine biosynthesis from CDP-choline. It requires either magnesium or manganese ions as cofactors. A parallel Kennedy pathway forms phosphatidylethanolamine from ethanolamine - the only difference being a different enzyme, ethanolamine-phosphate cytidylyltransferase, catalyzing the second step. Phosphatidylethanolamine is also synthesized from phosphatidylserine in the mitochondrial membrane by phosphatidylserine decarboxylase. Phosphatidylethanolamine funnels into the methylation pathway in which phosphatidylethanolamine N-methyltransferase (PEMT) then catalyzes three sequential N-methylation steps to convert phosphatidylethanolamine to phosphatidylcholine. PEMT uses S-adenosyl-L-methionine as a methyl donor.

## Reactions
1. PS(18:1(11Z)/18:1(11Z)) => Carbon dioxide + PE(18:1(11Z)/18:1(11Z)); catalyst: Phosphatidylserine decarboxylase proenzyme, mitochondrial (Pisd)
2. Transport: PE(18:1(11Z)/18:1(11Z)) [Endoplasmic Reticulum Membrane] => PE(18:1(11Z)/18:1(11Z)) [Mitochondrial membrane]
3. Transport: PE(18:1(11Z)/18:1(11Z)) [Mitochondrial Inner Membrane] => PE(18:1(11Z)/18:1(11Z)) [Mitochondrial membrane]
4. PE(18:1(11Z)/18:1(11Z)) + S-Adenosylmethionine => S-Adenosylhomocysteine + PE-NMe(18:1(11Z)/18:1(11Z)); catalyst: Phosphatidylethanolamine N-methyltransferase (Pemt)
5. PE-NMe(18:1(11Z)/18:1(11Z)) + S-Adenosylmethionine => S-Adenosylhomocysteine + PE-NMe2(18:1(11Z)/18:1(11Z)); catalyst: Phosphatidylethanolamine N-methyltransferase (Pemt); EC 2.1.1.71
6. PE-NMe2(18:1(11Z)/18:1(11Z)) + S-Adenosylmethionine => S-Adenosylhomocysteine + PC(18:1(11Z)/18:1(11Z)); catalyst: Phosphatidylethanolamine N-methyltransferase (Pemt); EC 2.1.1.71
7. Transport: PC(18:1(11Z)/18:1(11Z)) [Endoplasmic Reticulum Membrane] => PC(18:1(11Z)/18:1(11Z)) [Mitochondrial membrane]
8. Ethanolamine + Adenosine triphosphate => Adenosine diphosphate + Hydrogen Ion + O-Phosphoethanolamine; catalyst: Choline/ethanolamine kinase (Chka); EC 2.7.1.82
9. Cytidine triphosphate + O-Phosphoethanolamine => CDP-Ethanolamine + Pyrophosphate; catalyst: Ethanolamine-phosphate cytidylyltransferase (Pcyt2); EC 2.7.7.14
10. CDP-Ethanolamine + DG(18:1(11Z)/18:1(11Z)/0:0) => Cytidine monophosphate + PE(18:1(11Z)/18:1(11Z)); catalyst: Cholinephosphotransferase 1 (Chpt1)
11. Choline + Adenosine triphosphate => Adenosine diphosphate + Phosphorylcholine; catalyst: Choline/ethanolamine kinase (Chka)
12. Cytidine triphosphate + Phosphorylcholine => CDP-Choline + Pyrophosphate; catalyst: Choline-phosphate cytidylyltransferase (Pcyt1a); EC 2.7.7.15
13. CDP-Choline + DG(18:1(11Z)/18:1(11Z)/0:0) => Cytidine monophosphate + Hydrogen Ion + PC(18:1(11Z)/18:1(11Z)); catalyst: Cholinephosphotransferase 1 (Chpt1)

## Proteins
Phosphatidylethanolamine N-methyltransferase (Pemt, Q08388); Phosphatidylserine decarboxylase proenzyme, mitochondrial (Pisd, D3ZAW2); Choline-phosphate cytidylyltransferase A (Pcyt1a, P19836); Ethanolamine-phosphate cytidylyltransferase (Pcyt2, O88637); Choline kinase alpha (Chka, Q01134); Cholinephosphotransferase 1 (Chpt1, Q66H21)

## Metabolites
Adenosine diphosphate; Adenosine triphosphate; CDP-Choline; CDP-Ethanolamine; Carbon dioxide; Choline; Cytidine monophosphate; Cytidine triphosphate; DG(18:1(11Z)/18:1(11Z)/0:0); Ethanolamine; Hydrogen Ion; O-Phosphoethanolamine; PC(18:1(11Z)/18:1(11Z)); PE(18:1(11Z)/18:1(11Z)); PE-NMe(18:1(11Z)/18:1(11Z)); PE-NMe2(18:1(11Z)/18:1(11Z)); PS(18:1(11Z)/18:1(11Z)); Phosphorylcholine; Pyrophosphate; S-Adenosylhomocysteine; S-Adenosylmethionine

## References
PMID 10493918, PMID 15489334, PMID 22673903, PMID 2166941, PMID 8381041